AGORA2 Enterococcus faecalis S613: Transport, extracellular (part 2 of 2)
Organism: Enterococcus faecalis S613
176 reactions and 204 genes.

82. Glycyl-L-methionine transport via ABC system (GLYMETabc)
   ATP [cytosol] + Glycyl-L-methionine [extracellular space] + H2O [cytosol] -> ADP [cytosol] + Glycyl-L-methionine [cytosol] + H+ [cytosol] + phosphate [cytosol]
   Genes: (HMPREF9376_RS13950 or HMPREF9376_RS15525) or (HMPREF9376_RS15515 or HMPREF9376_RS13960) or (HMPREF9376_RS13955 or HMPREF9376_RS15530) or (HMPREF9376_RS03895 or HMPREF9376_RS15510 or HMPREF9376_RS03890 or HMPREF9376_RS15185 or HMPREF9376_RS04875 or HMPREF9376_RS11910 or HMPREF9376_RS07945 or HMPREF9376_RS08170 or HMPREF9376_RS04225 or HMPREF9376_RS12175 or HMPREF9376_RS15320 or HMPREF9376_RS17310 or HMPREF9376_RS13975 or HMPREF9376_RS14865)

83. Glycyl-L-phenylalanine transport via ABC system (GLYPHEabc)
   ATP [cytosol] + Glycylphenylalanine [extracellular space] + H2O [cytosol] -> ADP [cytosol] + Glycylphenylalanine [cytosol] + H+ [cytosol] + phosphate [cytosol]
   Genes: (HMPREF9376_RS13950 or HMPREF9376_RS15525) or (HMPREF9376_RS15515 or HMPREF9376_RS13960) or (HMPREF9376_RS15530 or HMPREF9376_RS13955) or (HMPREF9376_RS17310 or HMPREF9376_RS14865 or HMPREF9376_RS13975 or HMPREF9376_RS11910 or HMPREF9376_RS08170 or HMPREF9376_RS07945 or HMPREF9376_RS04225 or HMPREF9376_RS15320 or HMPREF9376_RS12175 or HMPREF9376_RS04875 or HMPREF9376_RS03895 or HMPREF9376_RS03890 or HMPREF9376_RS15510 or HMPREF9376_RS15185)

84. Glycyl-L-proline transport via ABC system (GLYPROabc)
   ATP [cytosol] + Glycylproline [extracellular space] + H2O [cytosol] -> ADP [cytosol] + Glycylproline [cytosol] + H+ [cytosol] + phosphate [cytosol]
   Genes: (HMPREF9376_RS13950 or HMPREF9376_RS15525) or (HMPREF9376_RS15515 or HMPREF9376_RS13960) or (HMPREF9376_RS13955 or HMPREF9376_RS15530) or (HMPREF9376_RS04875 or HMPREF9376_RS03895 or HMPREF9376_RS03890 or HMPREF9376_RS15510 or HMPREF9376_RS15185 or HMPREF9376_RS17310 or HMPREF9376_RS14865 or HMPREF9376_RS13975 or HMPREF9376_RS11910 or HMPREF9376_RS07945 or HMPREF9376_RS08170 or HMPREF9376_RS04225 or HMPREF9376_RS12175 or HMPREF9376_RS15320)

85. Glycyl-L-tyrosine transport via ABC system (GLYTYRabc)
   ATP [cytosol] + Glycyl-L-tyrosine [extracellular space] + H2O [cytosol] -> ADP [cytosol] + Glycyl-L-tyrosine [cytosol] + H+ [cytosol] + phosphate [cytosol]
   Genes: (HMPREF9376_RS15525 or HMPREF9376_RS13950) or (HMPREF9376_RS13960 or HMPREF9376_RS15515) or (HMPREF9376_RS13955 or HMPREF9376_RS15530) or (HMPREF9376_RS17310 or HMPREF9376_RS13975 or HMPREF9376_RS14865 or HMPREF9376_RS11910 or HMPREF9376_RS07945 or HMPREF9376_RS08170 or HMPREF9376_RS04225 or HMPREF9376_RS15320 or HMPREF9376_RS12175 or HMPREF9376_RS04875 or HMPREF9376_RS03895 or HMPREF9376_RS03890 or HMPREF9376_RS15510 or HMPREF9376_RS15185)

86. Glycine Reversible Transport via Proton Symport (GLYt2r)
   Glycine [extracellular space] + H+ [extracellular space] <-> Glycine [cytosol] + H+ [cytosol]
   Genes: 699185.3.877_7.peg

87. guanine transport in via proton symport (GUAt2)
   Guanine [extracellular space] + H+ [extracellular space] -> Guanine [cytosol] + H+ [cytosol]

88. H2O Transport via Diffusion (H2Ot)
   H2O [extracellular space] <-> H2O [cytosol]

89. Heme transport via ABC system (HEMEti), EC 3.6.3.41
   ATP [cytosol] + H2O [cytosol] + Protoheme [extracellular space] -> ADP [cytosol] + H+ [cytosol] + Protoheme [cytosol] + phosphate [cytosol]

90. Mercury (Hg+2) ABC transporter (HG2abc)
   ATP [cytosol] + H2O [cytosol] + Hg2+ [cytosol] -> ADP [cytosol] + H+ [cytosol] + Hg2+ [extracellular space] + phosphate [cytosol]
   Genes: HMPREF9376_RS08025 or HMPREF9376_RS05315 or HMPREF9376_RS16750 or HMPREF9376_RS14130

91. L-histidine reversible transport via proton symport (HISt2r)
   H+ [extracellular space] + L-histidine [extracellular space] <-> H+ [cytosol] + L-histidine [cytosol]

92. Hydroxymethylpyrimidine transport via ABC (HMPyrABC)
   4-Amino-5-hydroxymethyl-2-methylpyrimidine [extracellular space] + ATP [cytosol] + H2O [cytosol] -> 4-Amino-5-hydroxymethyl-2-methylpyrimidine [cytosol] + ADP [cytosol] + H+ [cytosol] + phosphate [cytosol]
   Genes: 699185.3.187_29.peg or 699185.3.188_26.peg

93. Hypoxanthine Transport (HYXNt)
   Hypoxanthine [extracellular space] <-> Hypoxanthine [cytosol]
   Genes: HMPREF9376_RS12895 or HMPREF9376_RS09710

94. L-isoleucine reversible transport via proton symport (ILEt2r)
   H+ [extracellular space] + L-isoleucine [extracellular space] <-> H+ [cytosol] + L-isoleucine [cytosol]
   Genes: HMPREF9376_RS10975

95. Transport of L-Isoleucine  via Sodium Symport (ILEt4)
   L-isoleucine [extracellular space] + Sodium [extracellular space] -> L-isoleucine [cytosol] + Sodium [cytosol]
   Genes: 699185.3.1411_27.peg

96. Lactulose transport via proton symport (LACTLt)
   H+ [extracellular space] + Lactulose [extracellular space] <-> H+ [cytosol] + Lactulose [cytosol]

97. lactose transport via ABC system (import) (LCTSabc)
   ATP [cytosol] + H2O [cytosol] + Lactose [extracellular space] -> ADP [cytosol] + H+ [cytosol] + Lactose [cytosol] + phosphate [cytosol]

98. L-leucine reversible transport via proton symport (LEUt2r)
   H+ [extracellular space] + L-leucine [extracellular space] <-> H+ [cytosol] + L-leucine [cytosol]
   Genes: HMPREF9376_RS10975

99. Transport of L-Leucine via Sodium Symport (LEUt4)
   L-leucine [extracellular space] + Sodium [extracellular space] -> L-leucine [cytosol] + Sodium [cytosol]
   Genes: 699185.3.1411_27.peg

100. L-lysine reversible transport via proton symport (LYSt2r)
   H+ [extracellular space] + L-lysine [extracellular space] <-> H+ [cytosol] + L-lysine [cytosol]
   Genes: 699185.3.1414_25.peg or 699185.3.1415_27.peg

101. L-Lactate Reversible Transport via Proton Symport (L_LACt2r)
   H+ [extracellular space] + L-lactate [extracellular space] <-> H+ [cytosol] + L-lactate [cytosol]

102. maltohexaose transport via ABC system (MALTHXabc)
   ATP [cytosol] + H2O [cytosol] + Maltohexaose [extracellular space] -> ADP [cytosol] + H+ [cytosol] + Maltohexaose [cytosol] + phosphate [cytosol]
   Genes: HMPREF9376_RS09415 or HMPREF9376_RS09410 or HMPREF9376_RS09420

103. Maltotriose transport via ABC system (MALTTRabc), EC 3.6.3
   ATP [cytosol] + H2O [cytosol] + maltotriose [extracellular space] -> ADP [cytosol] + H+ [cytosol] + maltotriose [cytosol] + phosphate [cytosol]
   Genes: unknown gene and HMPREF9376_RS09420 and HMPREF9376_RS09410 and HMPREF9376_RS09415

104. maltose transport via ABC system (MALTabc), EC 3.6.3.19
   ATP [cytosol] + H2O [cytosol] + Maltose [extracellular space] -> ADP [cytosol] + H+ [cytosol] + Maltose [cytosol] + phosphate [cytosol]
   Genes: (HMPREF9376_RS06940 and HMPREF9376_RS06930 and HMPREF9376_RS06935) or HMPREF9376_RS13820 or (HMPREF9376_RS09420 and HMPREF9376_RS09410 and HMPREF9376_RS09415)

105. maltose transport via PEP:Pyr PTS (MALTpts)
   Maltose [extracellular space] + Phosphoenolpyruvate [cytosol] -> Maltose 6-phosphate [cytosol] + Pyruvate [cytosol]
   Genes: HMPREF9376_RS16525 and (HMPREF9376_RS13725 or HMPREF9376_RS06085) and (HMPREF9376_RS06085 or HMPREF9376_RS13725) and unknown gene

106. L-malate reversible transport via proton symport (MALt2r)
   H+ [extracellular space] + L-malate [extracellular space] <-> H+ [cytosol] + L-malate [cytosol]

107. mannose transport via ABC transporter (MANabc)
   ATP [cytosol] + H2O [cytosol] + D-Mannose [extracellular space] -> ADP [cytosol] + H+ [cytosol] + D-Mannose [cytosol] + phosphate [cytosol]

108. D-mannose transport via PEP:Pyr PTS (MANpts)
   D-Mannose [extracellular space] + Phosphoenolpyruvate [cytosol] -> D-Mannose 6-phosphate [cytosol] + Pyruvate [cytosol]
   Genes: (HMPREF9376_RS06065 or HMPREF9376_RS07615 or HMPREF9376_RS18590) or ((HMPREF9376_RS14400 or HMPREF9376_RS07625 or HMPREF9376_RS06055 or HMPREF9376_RS0103460 or HMPREF9376_RS06050) and unknown gene and (HMPREF9376_RS07630 or HMPREF9376_RS06055) and (HMPREF9376_RS07620 or HMPREF9376_RS06060 or HMPREF9376_RS18585) and HMPREF9376_RS16525)

109. L-methionyl-L-alanine transport via ABC system (METALAabc)
   ATP [cytosol] + H2O [cytosol] + L-methionyl-L-alanine [extracellular space] -> ADP [cytosol] + H+ [cytosol] + L-methionyl-L-alanine [cytosol] + phosphate [cytosol]
   Genes: (HMPREF9376_RS15525 or HMPREF9376_RS13950) or (HMPREF9376_RS13960 or HMPREF9376_RS15515) or (HMPREF9376_RS15530 or HMPREF9376_RS13955) or (HMPREF9376_RS04875 or HMPREF9376_RS15185 or HMPREF9376_RS15510 or HMPREF9376_RS03890 or HMPREF9376_RS03895 or HMPREF9376_RS13975 or HMPREF9376_RS14865 or HMPREF9376_RS17310 or HMPREF9376_RS15320 or HMPREF9376_RS12175 or HMPREF9376_RS04225 or HMPREF9376_RS08170 or HMPREF9376_RS07945 or HMPREF9376_RS11910)

110. D-methionine transport via ABC system (METDabc)
   ATP [cytosol] + H2O [cytosol] + D-Methionine [extracellular space] -> ADP [cytosol] + H+ [cytosol] + D-Methionine [cytosol] + phosphate [cytosol]
   Genes: (HMPREF9376_RS11410 or WP_002359679.1 or HMPREF9376_RS18515 or HMPREF9376_RS05745) and unknown gene and (HMPREF9376_RS11415 or HMPREF9376_RS05740)

111. L-methionine S-oxide transport via ABC system (METSOX1abc)
   ATP [cytosol] + H2O [cytosol] + L-Methionine Sulfoxide [extracellular space] -> ADP [cytosol] + H+ [cytosol] + L-Methionine Sulfoxide [cytosol] + phosphate [cytosol]
   Genes: unknown gene and (HMPREF9376_RS11415 or HMPREF9376_RS05740) and (WP_002359679.1 or HMPREF9376_RS05745 or HMPREF9376_RS18515 or HMPREF9376_RS11410)

112. L-methionine R-oxide transport via ABC system (METSOX2abc)
   ATP [cytosol] + H2O [cytosol] + L-methionine-R-sulfoxide [extracellular space] -> ADP [cytosol] + H+ [cytosol] + L-methionine-R-sulfoxide [cytosol] + phosphate [cytosol]
   Genes: (HMPREF9376_RS11410 or HMPREF9376_RS05745 or HMPREF9376_RS18515 or WP_002359679.1) and (HMPREF9376_RS11415 or HMPREF9376_RS05740) and unknown gene

113. L-methionine transport via ABC system (METabc)
   ATP [cytosol] + H2O [cytosol] + L-methionine [extracellular space] -> ADP [cytosol] + H+ [cytosol] + L-methionine [cytosol] + phosphate [cytosol]
   Genes: 699185.3.1495_25.peg or 699185.3.1496_24.peg or 699185.3.1497_23.peg or 699185.3.1504_28.peg or 699185.3.1505_27.peg or 699185.3.1506_26.peg or 699185.3.2841_25.peg or 699185.3.2842_24.peg or 699185.3.2843_23.peg or 699185.3.874_23.peg

114. Menaquinone Secretion/ Uptake (Menaquinone 8) (MK8t)
   Menaquinone 8 [cytosol] <-> Menaquinone 8 [extracellular space]

115. mannitol transport via PEP:Pyr PTS (MNLpts)
   D-Mannitol [extracellular space] + Phosphoenolpyruvate [cytosol] -> D-Mannitol 1-phosphate [cytosol] + Pyruvate [cytosol]
   Genes: HMPREF9376_RS16525 and (HMPREF9376_RS06655 or HMPREF9376_RS06675) and (HMPREF9376_RS06655 or HMPREF9376_RS06675) and unknown gene and (HMPREF9376_RS06680 or HMPREF9376_RS06665)

116. manganese transport via ABC system (MNabc), EC 3.6.3.35
   ATP [cytosol] + H2O [cytosol] + Mn2+ [extracellular space] -> ADP [cytosol] + H+ [cytosol] + Mn2+ [cytosol] + phosphate [cytosol]
   Genes: (HMPREF9376_RS04500 or HMPREF9376_RS11385) and (HMPREF9376_RS11390 or HMPREF9376_RS04495) and unknown gene and (HMPREF9376_RS04505 or HMPREF9376_RS11380)

117. manganese transport in via proton symport (MNt2)
   H+ [extracellular space] + Mn2+ [extracellular space] -> H+ [cytosol] + Mn2+ [cytosol]
   Genes: HMPREF9376_RS15870 or HMPREF9376_RS08185

118. Menaquinone 7 secretion (MQN7te)
   Menaquinone 7 [cytosol] -> Menaquinone 7 [extracellular space]

119. Transport of Thf, Extracellular (MTHFTe)
   5-Methyltetrahydrofolate [cytosol] -> 5-Methyltetrahydrofolate [extracellular space]

120. Nicotinic acid transport in via ABC transporter (NACabc)
   ATP [cytosol] + H2O [cytosol] + Nicotinate [extracellular space] -> ADP [cytosol] + H+ [cytosol] + Nicotinate [cytosol] + phosphate [cytosol]
   Genes: 699185.3.1952.peg

121. Sodium Proton Antiporter (H:Na Is 1:1) (NAt3_1)
   H+ [extracellular space] + Sodium [cytosol] <-> H+ [cytosol] + Sodium [extracellular space]
   Genes: (HMPREF9376_RS17625 or HMPREF9376_RS06295) or ((HMPREF9376_RS17625 or HMPREF9376_RS06295) and (WP_002383673.1 or WP_002367967.1))

122. Transport of Ammonium ion (NH4tb), EC 3.2.1.18
   Ammonium [extracellular space] <-> Ammonium [cytosol]

123. NMN permease (NMNP)
   NMN [extracellular space] -> NMN [cytosol]
   Genes: 699185.3.2492_8.peg

124. O2 transport in via diffusion (O2t5i)
   O2 [extracellular space] -> O2 [cytosol]

125. Lead (Pb+2) ABC transporter (PBt)
   ATP [cytosol] + H2O [cytosol] + Lead [cytosol] -> ADP [cytosol] + H+ [cytosol] + Lead [extracellular space] + phosphate [cytosol]
   Genes: HMPREF9376_RS16750 or HMPREF9376_RS14130 or HMPREF9376_RS08025 or HMPREF9376_RS05315

126. phosphate transport via ABC system (PIabc), EC 3.6.3.27
   ATP [cytosol] + H2O [cytosol] + phosphate [extracellular space] -> ADP [cytosol] + H+ [cytosol] + 2 phosphate [cytosol]
   Genes: (HMPREF9376_RS14715 or HMPREF9376_RS18245) and HMPREF9376_RS14710 and HMPREF9376_RS14705 and (HMPREF9376_RS14700 or HMPREF9376_RS14695)

127. Transport of Orthophosphate (PIt6b), EC 3.2.1.18
   H+ [extracellular space] + phosphate [extracellular space] <-> H+ [cytosol] + phosphate [cytosol]
   Genes: HMPREF9376_RS07415

128. Pantothenate transport via ECF transporter (PNTOabc)
   ATP [cytosol] + H2O [cytosol] + (R)-Pantothenate [extracellular space] -> ADP [cytosol] + H+ [cytosol] + phosphate [cytosol] + (R)-Pantothenate [cytosol]

129. Diphosphate export via proton symport (PPIt2e)
   H+ [cytosol] + Diphosphate [cytosol] -> H+ [extracellular space] + Diphosphate [extracellular space]
   Genes: HMPREF9376_RS07415

130. L-proline transport via ABC system (PROabc)
   ATP [cytosol] + H2O [cytosol] + L-proline [extracellular space] -> ADP [cytosol] + H+ [cytosol] + phosphate [cytosol] + L-proline [cytosol]
   Genes: HMPREF9376_RS16320 or HMPREF9376_RS16325

131. Putrescine-ABC transport (PTRCabc), EC 3.6.3.31
   ATP [cytosol] + H2O [cytosol] + Putrescine [extracellular space] -> ADP [cytosol] + H+ [cytosol] + phosphate [cytosol] + Putrescine [cytosol]
   Genes: (HMPREF9376_RS05080 or HMPREF9376_RS08815) and unknown gene and (HMPREF9376_RS05075 or HMPREF9376_RS08825) and unknown gene and (HMPREF9376_RS08820 or HMPREF9376_RS05085) and (HMPREF9376_RS08830 or HMPREF9376_RS05090) and unknown gene

132. Pyridoxamine transport via ECF transporter (PYDAMabc)
   ATP [cytosol] + H2O [cytosol] + Pyridoxamine [extracellular space] -> ADP [cytosol] + H+ [cytosol] + phosphate [cytosol] + Pyridoxamine [cytosol]

133. Pyridoxine transport via ECF transporter (PYDXNabc)
   ATP [cytosol] + H2O [cytosol] + Pyridoxine [extracellular space] -> ADP [cytosol] + H+ [cytosol] + phosphate [cytosol] + Pyridoxine [cytosol]

134. Pyridoxal transport via ECF transporter (PYDXabc)
   ATP [cytosol] + H2O [cytosol] + Pyridoxal [extracellular space] -> ADP [cytosol] + H+ [cytosol] + phosphate [cytosol] + Pyridoxal [cytosol]

135. Ubiquinone-8 uptake via ABC transporter (Q8abc)
   ATP [cytosol] + H2O [cytosol] + Ubiquinone-8 [extracellular space] -> ADP [cytosol] + H+ [cytosol] + phosphate [cytosol] + Ubiquinone-8 [cytosol]

136. beta-glucuronidase reaction product export R406 (R406te)
   R406 [cytosol] -> R406 [extracellular space]

137. R788 (Fostamatinib) transport in via proton symport (R788t2)
   H+ [extracellular space] + R788 (Fostamatinib) [extracellular space] -> H+ [cytosol] + R788 (Fostamatinib) [cytosol]

138. riboflavin transport in via proton symport reversible (RIBFLVt2r)
   H+ [extracellular space] + Riboflavin [extracellular space] <-> H+ [cytosol] + Riboflavin [cytosol]
   Genes: HMPREF9376_RS17465

139. salicin transport via PEP:Pyr PTS (SALCpts)
   Phosphoenolpyruvate [cytosol] + Salicin [extracellular space] -> Pyruvate [cytosol] + Salicin 6-phosphate [cytosol]
   Genes: (HMPREF9376_RS05435 or HMPREF9376_RS12255) and (HMPREF9376_RS12255 or HMPREF9376_RS05435) and HMPREF9376_RS16525 and unknown gene and (HMPREF9376_RS12255 or HMPREF9376_RS05435)

140. D sorbitol transport via PEPPyr PTS (SBTpts)
   Phosphoenolpyruvate [cytosol] + D-glucitol [extracellular space] -> Pyruvate [cytosol] + D-Sorbitol 6-phosphate [cytosol]
   Genes: unknown gene and HMPREF9376_RS11565 and HMPREF9376_RS11570 and HMPREF9376_RS11240 and HMPREF9376_RS16525

141. L-serine reversible transport via proton symport (SERt2r)
   H+ [extracellular space] + L-serine [extracellular space] <-> H+ [cytosol] + L-serine [cytosol]

142. sulfate transport in via proton symport (SO4t2)
   H+ [extracellular space] + sulfate [extracellular space] <-> H+ [cytosol] + sulfate [cytosol]
   Genes: HMPREF9376_RS12540 or WP_002368165.1 or HMPREF9376_RS13905

143. spermidine transport via ABC system (SPMDabc), EC 3.6.3.31
   ATP [cytosol] + H2O [cytosol] + Spermidine [extracellular space] -> ADP [cytosol] + H+ [cytosol] + phosphate [cytosol] + Spermidine [cytosol]
   Genes: (HMPREF9376_RS08825 or HMPREF9376_RS05075) and (HMPREF9376_RS08815 or HMPREF9376_RS05080) and unknown genes and (HMPREF9376_RS08820 or HMPREF9376_RS05085) and unknown gene and (HMPREF9376_RS05090 or HMPREF9376_RS08830)

144. succinate transport via proton symport (SUCCt2r)
   H+ [extracellular space] + Succinate [extracellular space] <-> H+ [cytosol] + Succinate [cytosol]

145. sucrose transport via PEP:Pyr PTS (SUCpts), EC 2.7.1.69
   Phosphoenolpyruvate [cytosol] + Sucrose [extracellular space] -> Pyruvate [cytosol] + Sucrose 6-phosphate [cytosol]
   Genes: HMPREF9376_RS16525 and (HMPREF9376_RS10160 or HMPREF9376_RS17750 or HMPREF9376_RS07380) and (HMPREF9376_RS07380 or HMPREF9376_RS17750 or HMPREF9376_RS10160) and unknown gene

146. Tetrahydrofolate secretion (THFte)
   5,6,7,8-Tetrahydrofolate [cytosol] -> 5,6,7,8-Tetrahydrofolate [extracellular space]

147. thiamine transport via ABC system (THMabc)
   ATP [cytosol] + H2O [cytosol] + Thiamin [extracellular space] -> ADP [cytosol] + H+ [cytosol] + phosphate [cytosol] + Thiamin [cytosol]
   Genes: 699185.3.1596.peg

148. Thiamine Transport in via Proton Antiport (THMt3)
   H+ [cytosol] + Thiamin [extracellular space] <-> H+ [extracellular space] + Thiamin [cytosol]
   Genes: HMPREF9376_RS18780

149. L-threonine reversible transport via proton symport (THRt2r)
   H+ [extracellular space] + L-threonine [extracellular space] <-> H+ [cytosol] + L-threonine [cytosol]

150. Trimethylamine N-oxide transport via proton symport, reversible (TMAOt2r)
   H+ [extracellular space] + Trimethylamine N-oxide [extracellular space] <-> H+ [cytosol] + Trimethylamine N-oxide [cytosol]

151. Trimethylamine transport via proton symport, reversible (TMAt2r)
   H+ [extracellular space] + trimethylamine [extracellular space] <-> H+ [cytosol] + trimethylamine [cytosol]

152. trehalose transport via PEP:Pyr PTS (TREpts), EC 2.7.1.69
   Phosphoenolpyruvate [cytosol] + Trehalose [extracellular space] -> Pyruvate [cytosol] + alpha,alpha-Trehalose 6-phosphate [cytosol]
   Genes: unknown gene and HMPREF9376_RS16525 and HMPREF9376_RS06885 and HMPREF9376_RS06885

153. L-tryptophan reversible transport via proton symport (TRPt2r)
   H+ [extracellular space] + L-tryptophan [extracellular space] <-> H+ [cytosol] + L-tryptophan [cytosol]

154. Tyramine transport in via proton symport reversible (TYMt2r)
   H+ [extracellular space] + Tyramine [extracellular space] <-> H+ [cytosol] + Tyramine [cytosol]

155. L-tyrosine reversible transport via proton symport (TYRt2r)
   H+ [extracellular space] + L-tyrosine [extracellular space] <-> H+ [cytosol] + L-tyrosine [cytosol]
   Genes: 699185.3.2388.peg

156. uracil transport in via proton symport (URAt2)
   H+ [extracellular space] + uracil [extracellular space] -> H+ [cytosol] + uracil [cytosol]
   Genes: HMPREF9376_RS18780 or (WP_002357410.1 or HMPREF9376_RS14530)

157. L-valine reversible transport via proton symport (VALt2r)
   H+ [extracellular space] + L-valine [extracellular space] <-> H+ [cytosol] + L-valine [cytosol]
   Genes: HMPREF9376_RS10975

158. L-Valine Transport in via Sodium Symport (VALt4)
   Sodium [extracellular space] + L-valine [extracellular space] -> Sodium [cytosol] + L-valine [cytosol]
   Genes: 699185.3.1411_27.peg

159. xanthine transport in via proton symport (XANt2)
   H+ [extracellular space] + Xanthine [extracellular space] -> H+ [cytosol] + Xanthine [cytosol]
   Genes: 699185.3.655.peg or 699185.3.709.peg

160. zinc transport via ABC system (ZNabc), EC 3.6.3.5
   ATP [cytosol] + H2O [cytosol] + Zinc [extracellular space] -> ADP [cytosol] + H+ [cytosol] + phosphate [cytosol] + Zinc [cytosol]
   Genes: HMPREF9376_RS04270 and HMPREF9376_RS04260 and HMPREF9376_RS04265

161. Major Facilitator (Mfs) Tcdb:2.A.18.6.3 (r1144)
   L-glutamate [extracellular space] + Sodium [extracellular space] -> L-glutamate [cytosol] + Sodium [cytosol]
   Genes: HMPREF9376_RS05840

162. Major Facilitator(MFS) TCDB:2.A.1.14.6 (r2137)
   Chloride [extracellular space] <-> Chloride [cytosol]
   Genes: HMPREF9376_RS12525

163. 7-Aminoclonazepam transport, reversible, hypothetical reaction (t7ACZP)
   7-Aminoclonazepam [extracellular space] <-> 7-Aminoclonazepam [cytosol]

164. 7-Amino Nitrozepam transport, reversible, hypothetical reaction (tANZP)
   7-Amino Nitrozepam [extracellular space] <-> 7-Amino Nitrozepam [cytosol]

165. Chloramphenicol transport, reversible, hypothetical reaction (tCAP)
   Chloramphenicol [extracellular space] <-> Chloramphenicol [cytosol]

166. Clonazepam transport, reversible, hypothetical reaction (tCZP)
   Clonazepam [extracellular space] <-> Clonazepam [cytosol]

167. Nitrosochloramphenicol transport, reversible, hypothetical reaction (tNCAP)
   Nitrosochloramphenicol [extracellular space] <-> Nitrosochloramphenicol [cytosol]

168. Nitrazepam transport, reversible, hypothetical reaction (tNZP)
   Nitrazepam, Benzalin, Neozepam [extracellular space] <-> Nitrazepam, Benzalin, Neozepam [cytosol]

169. Copper transport via ABC system (Cuabc), EC 3.6.3.4
   ATP [cytosol] + Cu2+ [extracellular space] + H2O [cytosol] -> ADP [cytosol] + Cu2+ [cytosol] + H+ [cytosol] + phosphate [cytosol]
   Genes: WP_002367847.1 or HMPREF9376_RS05315 or WP_002368137.1 or HMPREF9376_RS08025 or HMPREF9376_RS06285 or HMPREF9376_RS16750 or HMPREF9376_RS14130

170. Copper export via ATPase (Cut1), EC 3.6.3, 3.6.3.4
   ATP [cytosol] + Cu2+ [cytosol] + H2O [cytosol] -> ADP [cytosol] + Cu2+ [extracellular space] + H+ [cytosol] + phosphate [cytosol]
   Genes: HMPREF9376_RS16750 or HMPREF9376_RS14130 or HMPREF9376_RS06285 or HMPREF9376_RS08025 or WP_002368137.1 or HMPREF9376_RS05315 or WP_002367847.1

171. potassium transport via uniport reversible (facilitated diffusion) (Kt1r)
   potassium [extracellular space] <-> potassium [cytosol]

172. potassium proton antiporter irreversible (Kt3)
   H+ [extracellular space] + potassium [cytosol] -> H+ [cytosol] + potassium [extracellular space]
   Genes: HMPREF9376_RS06300 or HMPREF9376_RS13015

173. magnesium transport via ABC system (MG2abc), EC 3.6.3.2
   ATP [cytosol] + H2O [cytosol] + magnesium [extracellular space] -> ADP [cytosol] + H+ [cytosol] + magnesium [cytosol] + phosphate [cytosol]

174. magnesium transport in/out via permease (no H+) (MGt5)
   magnesium [cytosol] <-> magnesium [extracellular space]
   Genes: HMPREF9376_RS09935

175. D-ribose transport out via ABC system (RIBABCte)
   ATP [cytosol] + H2O [cytosol] + D-ribose [cytosol] -> ADP [cytosol] + H+ [cytosol] + phosphate [cytosol] + D-ribose [extracellular space]
   Genes: HMPREF9376_RS12870 and unknown genes

176. D-ribose transport via ABC system (RIBabc), EC 3.6.3.17
   ATP [cytosol] + H2O [cytosol] + D-ribose [extracellular space] -> ADP [cytosol] + H+ [cytosol] + phosphate [cytosol] + D-ribose [cytosol]
   Genes: unknown genes and HMPREF9376_RS12870) or HMPREF9376_RS12875